AGORA2 Escherichia coli J53: Ascorbate and aldarate metabolism
Organism: Escherichia coli J53
7 reactions and 10 genes.

1. 2-Dehydro-3-deoxy-L-arabinonate hydro-lyase (2DDPENTHL), EC 4.2.1.43
   2-Dehydro-3-deoxy-L-pentonate -> 2,5-Dioxopentanoate + H2O  (cytosol)
   Genes: OQE_RS12620 or WP_000048190.1

2. L-ascorbate 6-phosphate lactonase (ASCBPL), EC 3.1.1.-
   L-ascorbate-6-phosphate + H2O -> 3-keto-L-gulonate-6-phosphate + H+  (cytosol)
   Genes: OQE_RS02080

3. galactarate dehydratase (GALCTD), EC 4.2.1.42
   D-Galactarate -> 5-Dehydro-4-deoxy-D-glucarate + H2O  (cytosol)
   Genes: (WP_001273753.1 or OQE_RS17620) or (OQE_RS12560 or WP_000699460.1)

4. 5-dehydro-4-deoxyglucarate aldolase (GLCRAL), EC 4.1.2.20
   5-Dehydro-4-deoxy-D-glucarate -> 2-Hydroxy-3-oxopropanoate + Pyruvate  (cytosol)
   Genes: OQE_RS17610

5. 2-dehydro-3-deoxyglucarate aldolase (EC 4.1.2.20) (2DH3DGLCA)
   2-Hydroxy-3-oxopropanoate + Pyruvate <-> 2-Dehydro-3-deoxy-D-glucarate  (cytosol)
   Genes: OQE_RS17610

6. glucarate dehydratase (GLCRD), EC 4.2.1.40
   D-glucarate(2-) -> 5-Dehydro-4-deoxy-D-glucarate + H2O  (cytosol)
   Genes: WP_000098255.1 or OQE_RS16030

7. D-glucarate hydro-lyase (GLCRHL), EC 4.2.1.40
   D-glucarate(2-) -> 2-Dehydro-3-deoxy-D-glucarate + H2O  (cytosol)
   Genes: WP_000098255.1 or OQE_RS16030

Genes: OQE_RS12620, WP_000048190.1, OQE_RS17610, OQE_RS02080, WP_001273753.1, OQE_RS17620, OQE_RS12560, WP_000699460.1, WP_000098255.1, OQE_RS16030